Lactobacillus salivarius strain 866_LSAL (Tjmoutinho/Lactobacillus): superpathway of chorismate metabolism
Organism: Ligilactobacillus salivarius
3 reactions and 1 gene.
The model file names no subsystems; reactions are grouped by the subsystem or pathway that their identifiers have in BiGG, VMH, KEGG or MetaCyc, so a group may be only a fragment of its pathway.

- H2O + GTP -> Formate + H+ + 7,8-Dihydroneopterin 3'-triphosphate in the cytosol. GTP 7,8-8,9-dihydrolase (EC 3.5.4.16), encoded by 1624_._27_._peg_._129.
- 1-4-Dihydroxy-2-naphthoate + Farnesylfarnesylgeraniol -> CO2 + PPi + 2-Demethylmenaquinol 8 in the cytosol. 1,4-dihydroxy-2-naphthoate octaprenyltransferase (EC 2.5.1.74), no gene assigned.
- S-Adenosyl-L-methionine + 2-Demethylmenaquinol 8 -> S-Adenosyl-homocysteine + H+ + Menaquinol 8 in the cytosol. S-adenosylmethione:2-demthylmenaquinole methyltransferase (menaquinone 8) (EC 2.1.1.163), no gene assigned.